Polycyclic aromatic hydrocarbon degradation in Shewanella amazonensis (strain ATCC BAA-1098 / SB2B)
Subsystem of Path2Models BMID000000140366, a genome-scale metabolic model of Shewanella amazonensis (strain ATCC BAA-1098 / SB2B). It holds 1 reaction and 1 gene.
The model assigns no subsystems; reactions are grouped by the KEGG pathway of their KEGG reaction, so a group may be only a fragment of its pathway. Arrows are two-way because the pipeline did not curate directions.

1. R07804, EC 1.3.1.-
   2 H(+) + 3,4-dihydroxyfluorene ⇌ (+)-(3S,4R)-3,4-dihydroxy-3,4-dihydrofluorene  (intracellular)
   Genes: Sama_3604
   KEGG R07804